A KEGG organism pathway
Organism: Fulvivirga ligni (Prokaryotes > Bacteria > Bacteroidota > Fulvivirga) (part 4 of 7)
The steps and any description are KEGG's general ones. This genome's genes are matched to them by orthology.

## Reaction sequence 53
Step 4: Adenosyl cobinamide <=> Adenosyl cobinamide phosphate. Adenosyl cobinamide + ATP <=> Adenosyl cobinamide phosphate + ADP (R05221, EC 2.7.1.156). Catalysed by adenosylcobinamide kinase / adenosylcobinamide-phosphate guanylyltransferase: LVD16_12535. Alternatively: Adenosyl cobinamide + GTP <=> Adenosyl cobinamide phosphate + GDP (R06558, EC 2.7.1.156). Catalysed by adenosylcobinamide kinase / adenosylcobinamide-phosphate guanylyltransferase: LVD16_12535.
Step 5: Adenosyl cobinamide phosphate <=> Adenosine-GDP-cobinamide. Adenosyl cobinamide phosphate + GTP <=> Adenosine-GDP-cobinamide + Diphosphate (R05222, EC 2.7.7.62). Catalysed by adenosylcobinamide kinase / adenosylcobinamide-phosphate guanylyltransferase: LVD16_12535.
Step 6: New starting compound: Dimethylbenzimidazole <=> N1-(5-Phospho-alpha-D-ribosyl)-5,6-dimethylbenzimidazole. Nicotinate D-ribonucleotide + Dimethylbenzimidazole <=> Nicotinate + N1-(5-Phospho-alpha-D-ribosyl)-5,6-dimethylbenzimidazole + H+ (R04148, EC 2.4.2.21). Catalysed by nicotinate-nucleotide--dimethylbenzimidazole phosphoribosyltransferase: cobT (LVD16_12540).
Step 7: N1-(5-Phospho-alpha-D-ribosyl)-5,6-dimethylbenzimidazole <=> alpha-Ribazole. N1-(5-Phospho-alpha-D-ribosyl)-5,6-dimethylbenzimidazole + H2O <=> alpha-Ribazole + Orthophosphate (R04594, EC 3.1.3.73). Catalysed by alpha-ribazole phosphatase: cobC (LVD16_12550).
Step 8: Adenosine-GDP-cobinamide + alpha-Ribazole <=> Cobamide coenzyme. Cobamide coenzyme + GMP <=> Adenosine-GDP-cobinamide + alpha-Ribazole (R05223, EC 2.7.8.26). Catalysed by adenosylcobinamide-GDP ribazoletransferase: LVD16_12545.

## Reaction sequence 54 (genes listed for only part of it)
Step 1: L-Glutamyl-tRNA(Glu) <=> (S)-4-Amino-5-oxopentanoate. Reaction R04109 (hemA), as in step 2 of reaction sequence 8.
Step 2: (S)-4-Amino-5-oxopentanoate <=> 5-Aminolevulinate. Reaction R02272 (hemL), as in step 3 of reaction sequence 8.
Step 3: 5-Aminolevulinate <=> Porphobilinogen. Reaction R00036 (hemB), as in step 4 of reaction sequence 8.
Step 4: Porphobilinogen <=> Hydroxymethylbilane. Reaction R00084 (hemC), as in step 5 of reaction sequence 8.
Step 5: Hydroxymethylbilane <=> Uroporphyrinogen III. Reaction R03165 (LVD16_02220), as in step 6 of reaction sequence 8.
Step 6: Uroporphyrinogen III <=> Precorrin 2. 2 S-Adenosyl-L-methionine + Uroporphyrinogen III <=> 2 S-Adenosyl-L-homocysteine + Precorrin 2 (R03194, EC 2.1.1.107). Catalysed by uroporphyrin-III C-methyltransferase: cobA (LVD16_04025), cobA (LVD16_25120).
Step 7: Precorrin 2 <=> Sirohydrochlorin. Precorrin 2 + NAD+ <=> Sirohydrochlorin + NADH + H+ (R03947, EC 1.3.1.76). Catalysed by precorrin-2 dehydrogenase: LVD16_25125.
Step 8: Sirohydrochlorin <=> Siroheme. Reaction R02864. No gene is listed for this step.

## Reaction sequence 55 (genes listed for only part of it)
Step 1: Phenylacetic acid <=> Phenylacetyl-CoA. ATP + Phenylacetic acid + CoA <=> AMP + Diphosphate + Phenylacetyl-CoA (R02539, EC 6.2.1.30). Catalysed by phenylacetate-CoA ligase: LVD16_06985.
Step 2: Phenylacetyl-CoA <=> 2-(1,2-Epoxy-1,2-dihydrophenyl)acetyl-CoA. Phenylacetyl-CoA + Oxygen + NADPH + H+ <=> 2-(1,2-Epoxy-1,2-dihydrophenyl)acetyl-CoA + H2O + NADP+ (R09838, EC 1.14.13.149). Catalysed by ring-1,2-phenylacetyl-CoA epoxidase subunit PaaB: LVD16_10545; ring-1,2-phenylacetyl-CoA epoxidase subunit PaaC: paaC (LVD16_10540); ring-1,2-phenylacetyl-CoA epoxidase subunit PaaD: paaJ (LVD16_10535); ring-1,2-phenylacetyl-CoA epoxidase subunit PaaE: LVD16_21050.
Step 3: 2-(1,2-Epoxy-1,2-dihydrophenyl)acetyl-CoA <=> 2-Oxepin-2(3H)-ylideneacetyl-CoA (R09837, EC 5.3.3.18). Catalysed by 2-(1,2-epoxy-1,2-dihydrophenyl)acetyl-CoA isomerase: LVD16_25870.
Step 4: 2-Oxepin-2(3H)-ylideneacetyl-CoA <=> 3-Oxo-5,6-dehydrosuberyl-CoA semialdehyde. Reaction R09836. No gene is listed for this step.
Step 5: 3-Oxo-5,6-dehydrosuberyl-CoA semialdehyde <=> 3-Oxo-5,6-dehydrosuberyl-CoA. Reaction R09820. No gene is listed for this step.
Step 6: 3-Oxo-5,6-dehydrosuberyl-CoA <=> 5-Carboxy-2-pentenoyl-CoA. 3-Oxo-5,6-dehydrosuberyl-CoA + CoA <=> 5-Carboxy-2-pentenoyl-CoA + Acetyl-CoA (R09839, EC 2.3.1.223). Catalysed by 2-(1,2-epoxy-1,2-dihydrophenyl)acetyl-CoA isomerase: LVD16_25870.
Step 7: 5-Carboxy-2-pentenoyl-CoA <=> (3S)-3-Hydroxyadipyl-CoA. 5-Carboxy-2-pentenoyl-CoA + H2O <=> (3S)-3-Hydroxyadipyl-CoA (R06942, EC 4.2.1.17). Catalysed by enoyl-CoA hydratase: LVD16_07555.
Step 8: (3S)-3-Hydroxyadipyl-CoA <=> 3-Oxoadipyl-CoA. (3S)-3-Hydroxyadipyl-CoA + NAD+ <=> 3-Oxoadipyl-CoA + NADH + H+ (R06941, EC 1.1.1.157). Catalysed by 3-hydroxybutyryl-CoA dehydrogenase: LVD16_05470, LVD16_06035, LVD16_14530.
Step 9: 3-Oxoadipyl-CoA <=> Succinyl-CoA. Succinyl-CoA + Acetyl-CoA <=> CoA + 3-Oxoadipyl-CoA (R00829, EC 2.3.1.16). Catalysed by acetyl-CoA acyltransferase: LVD16_04310.

## Reaction sequence 56 (genes listed for only part of it)
Step 1: L-Tryptophan <=> L-Formylkynurenine. L-Tryptophan + Oxygen <=> L-Formylkynurenine (R00678, EC 1.13.11.11). Catalysed by tryptophan 2,3-dioxygenase: LVD16_11830.
Step 2: L-Formylkynurenine <=> L-Kynurenine. Reaction R01959. No gene is listed for this step.
Step 3: L-Kynurenine <=> 3-Hydroxy-L-kynurenine. L-Kynurenine + Oxygen + NADPH + H+ <=> 3-Hydroxy-L-kynurenine + NADP+ + H2O (R01960, EC 1.14.13.9). Catalysed by kynurenine 3-monooxygenase: LVD16_06270.
Step 4: 3-Hydroxy-L-kynurenine <=> 3-Hydroxyanthranilate. 3-Hydroxy-L-kynurenine + H2O <=> 3-Hydroxyanthranilate + L-Alanine (R02668, EC 3.7.1.3). Catalysed by kynureninase: kynU (LVD16_06275).
Step 5: 3-Hydroxyanthranilate <=> 2-Amino-3-carboxymuconate semialdehyde. 3-Hydroxyanthranilate + Oxygen <=> 2-Amino-3-carboxymuconate semialdehyde (R02665, EC 1.13.11.6). Catalysed by 3-hydroxyanthranilate 3,4-dioxygenase: LVD16_06285.
Step 6: 2-Amino-3-carboxymuconate semialdehyde <=> Quinolinate. Quinolinate + H2O <=> 2-Amino-3-carboxymuconate semialdehyde (R04293). Non-enzymatic.
Step 7: Quinolinate <=> Nicotinate D-ribonucleotide. Nicotinate D-ribonucleotide + Diphosphate + CO2 <=> Quinolinate + 5-Phospho-alpha-D-ribose 1-diphosphate (R03348, EC 2.4.2.19). Catalysed by nicotinate-nucleotide pyrophosphorylase (carboxylating): nadC (LVD16_05960).
Step 8: Nicotinate D-ribonucleotide <=> Deamino-NAD+. ATP + Nicotinate D-ribonucleotide <=> Diphosphate + Deamino-NAD+ (R03005, EC 2.7.7.1, 2.7.7.18). Catalysed by nicotinate-nucleotide adenylyltransferase: LVD16_06760; bifunctional NMN adenylyltransferase/nudix hydrolase: LVD16_16340.
Step 9: Deamino-NAD+ <=> NAD+. ATP + Deamino-NAD+ + L-Glutamine + H2O <=> AMP + Diphosphate + NAD+ + L-Glutamate (R00257, EC 6.3.5.1). Catalysed by NAD+ synthase (glutamine-hydrolysing): nadE (LVD16_09905).

## Reaction sequence 57 (genes listed for only part of it)
Step 1: Phosphoenolpyruvate + D-Erythrose 4-phosphate <=> 2-Dehydro-3-deoxy-D-arabino-heptonate 7-phosphate. Phosphoenolpyruvate + D-Erythrose 4-phosphate + H2O <=> 2-Dehydro-3-deoxy-D-arabino-heptonate 7-phosphate + Orthophosphate (R01826, EC 2.5.1.54). Catalysed by 3-deoxy-7-phosphoheptulonate synthase: LVD16_10175, aroF (LVD16_22585).
Step 2: 2-Dehydro-3-deoxy-D-arabino-heptonate 7-phosphate <=> 3-Dehydroquinate. 2-Dehydro-3-deoxy-D-arabino-heptonate 7-phosphate <=> 3-Dehydroquinate + Orthophosphate (R03083, EC 4.2.3.4). Catalysed by 3-dehydroquinate synthase: aroB (LVD16_07190), LVD16_20450.
Step 3: 3-Dehydroquinate <=> 3-Dehydroshikimate. 3-Dehydroquinate <=> 3-Dehydroshikimate + H2O (R03084, EC 4.2.1.10). Catalysed by 3-dehydroquinate dehydratase II: aroQ (LVD16_25670).
Step 4: 3-Dehydroshikimate <=> Shikimate. Reaction R02413. No gene is listed for this step.
Step 5: Shikimate <=> Shikimate 3-phosphate. ATP + Shikimate <=> ADP + Shikimate 3-phosphate (R02412, EC 2.7.1.71). Catalysed by shikimate kinase: LVD16_00720.
Step 6: Shikimate 3-phosphate <=> 5-O-(1-Carboxyvinyl)-3-phosphoshikimate. Phosphoenolpyruvate + Shikimate 3-phosphate <=> Orthophosphate + 5-O-(1-Carboxyvinyl)-3-phosphoshikimate (R03460, EC 2.5.1.19). Catalysed by 3-phosphoshikimate 1-carboxyvinyltransferase: LVD16_07180.
Step 7: 5-O-(1-Carboxyvinyl)-3-phosphoshikimate <=> Chorismate. 5-O-(1-Carboxyvinyl)-3-phosphoshikimate <=> Chorismate + Orthophosphate (R01714, EC 4.2.3.5). Catalysed by chorismate synthase: aroC (LVD16_01960).

## Reaction sequence 58 (genes listed for only part of it)
Step 1: Sulfur-carrier protein <=> Adenylyl-[sulfur-carrier protein]. Reaction R07459. No gene is listed for this step.
Step 2: Adenylyl-[sulfur-carrier protein] <=> Thiocarboxy-[sulfur-carrier protein]. Reaction R07461. No gene is listed for this step.
Step 3: New starting compound: L-Tyrosine <=> Iminoglycine. L-Tyrosine + S-Adenosyl-L-methionine + Reduced acceptor <=> Iminoglycine + 4-Cresol + 5'-Deoxyadenosine + L-Methionine + Acceptor (R10246, EC 4.1.99.19). Catalysed by 2-iminoacetate synthase: thiH (LVD16_22300).
Step 4: 1-Deoxy-D-xylulose 5-phosphate + Iminoglycine + Thiocarboxy-[sulfur-carrier protein] <=> 2-[(2R,5Z)-2-Carboxy-4-methylthiazol-5(2H)-ylidene]ethyl phosphate. 1-Deoxy-D-xylulose 5-phosphate + Iminoglycine + Thiocarboxy-[sulfur-carrier protein] <=> 2-[(2R,5Z)-2-Carboxy-4-methylthiazol-5(2H)-ylidene]ethyl phosphate + Sulfur-carrier protein + 2 H2O (R10247, EC 2.8.1.10). Catalysed by thiazole synthase: LVD16_22305.
Step 5: 2-[(2R,5Z)-2-Carboxy-4-methylthiazol-5(2H)-ylidene]ethyl phosphate <=> 2-(2-Carboxy-4-methylthiazol-5-yl)ethyl phosphate. Reaction R09977. No gene is listed for this step.
Step 6: New starting compound: Aminoimidazole ribotide <=> 4-Amino-2-methyl-5-(phosphooxymethyl)pyrimidine. Aminoimidazole ribotide + S-Adenosyl-L-methionine <=> 4-Amino-2-methyl-5-(phosphooxymethyl)pyrimidine + 5'-Deoxyadenosine + L-Methionine + Formate + CO (R03472, EC 4.1.99.17). Catalysed by phosphomethylpyrimidine synthase: thiC (LVD16_22325).
Step 7: 4-Amino-2-methyl-5-(phosphooxymethyl)pyrimidine <=> 4-Amino-5-hydroxymethyl-2-methylpyrimidine diphosphate. ATP + 4-Amino-2-methyl-5-(phosphooxymethyl)pyrimidine <=> ADP + 4-Amino-5-hydroxymethyl-2-methylpyrimidine diphosphate (R04509, EC 2.7.4.7). Catalysed by hydroxymethylpyrimidine/phosphomethylpyrimidine kinase: LVD16_22315.
Step 8: 4-Amino-5-hydroxymethyl-2-methylpyrimidine diphosphate + 2-(2-Carboxy-4-methylthiazol-5-yl)ethyl phosphate <=> Thiamin monophosphate. 4-Amino-5-hydroxymethyl-2-methylpyrimidine diphosphate + 2-(2-Carboxy-4-methylthiazol-5-yl)ethyl phosphate <=> Thiamin monophosphate + Diphosphate + CO2 (R10712, EC 2.5.1.3). Catalysed by thiamine-phosphate pyrophosphorylase: LVD16_22310, LVD16_22320.
Step 9: Thiamin monophosphate <=> Thiamin diphosphate. ATP + Thiamin monophosphate <=> ADP + Thiamin diphosphate (R00617, EC 2.7.4.16). Catalysed by thiamine-monophosphate kinase: thiL (LVD16_09570).

## Reaction sequence 59
Step 1: L-Glutamine <=> Carbamoyl phosphate. 2 ATP + L-Glutamine + HCO3- + H2O <=> 2 ADP + Orthophosphate + L-Glutamate + Carbamoyl phosphate (R00575, EC 6.3.5.5). Catalysed by carbamoyl-phosphate synthase large subunit: carB (LVD16_06140); carbamoyl-phosphate synthase small subunit: carA (LVD16_07135).
Step 2: Carbamoyl phosphate <=> N-Carbamoyl-L-aspartate. Carbamoyl phosphate + L-Aspartate <=> Orthophosphate + N-Carbamoyl-L-aspartate (R01397, EC 2.1.3.2). Catalysed by aspartate carbamoyltransferase catalytic subunit: LVD16_13180.
Step 3: N-Carbamoyl-L-aspartate <=> (S)-Dihydroorotate. (S)-Dihydroorotate + H2O <=> N-Carbamoyl-L-aspartate (R01993, EC 3.5.2.3). Catalysed by dihydroorotase: LVD16_01525, LVD16_21105.
Step 4: (S)-Dihydroorotate <=> Orotate. (S)-Dihydroorotate + Quinone <=> Orotate + Hydroquinone (R01868, EC 1.3.5.2). Catalysed by dihydroorotate dehydrogenase: LVD16_25655.
Step 5: Orotate + 5-Phospho-alpha-D-ribose 1-diphosphate <=> Orotidine 5'-phosphate. Orotidine 5'-phosphate + Diphosphate <=> Orotate + 5-Phospho-alpha-D-ribose 1-diphosphate (R01870, EC 2.4.2.10). Catalysed by orotate phosphoribosyltransferase: pyrE (LVD16_08445).
Step 6: Orotidine 5'-phosphate <=> UMP. Orotidine 5'-phosphate <=> UMP + CO2 (R00965, EC 4.1.1.23). Catalysed by orotidine-5'-phosphate decarboxylase: pyrF (LVD16_25605).

## Reaction sequence 60 (genes listed for only part of it)
Step 1: L-Tryptophan <=> L-Formylkynurenine. Reaction R00678 (LVD16_11830), as in step 1 of reaction sequence 56.
Step 2: L-Formylkynurenine <=> L-Kynurenine. Reaction R01959. No gene is listed for this step.
Step 3: L-Kynurenine <=> 3-Hydroxy-L-kynurenine. Reaction R01960 (LVD16_06270), as in step 3 of reaction sequence 56.
Step 4: 3-Hydroxy-L-kynurenine <=> 3-Hydroxyanthranilate. Reaction R02668 (kynU), as in step 4 of reaction sequence 56.
Step 5: 3-Hydroxyanthranilate <=> 2-Amino-3-carboxymuconate semialdehyde. Reaction R02665 (LVD16_06285), as in step 5 of reaction sequence 56.
Step 6: 2-Amino-3-carboxymuconate semialdehyde <=> 2-Aminomuconate semialdehyde. 2-Amino-3-carboxymuconate semialdehyde <=> 2-Aminomuconate semialdehyde + CO2 (R04323, EC 4.1.1.45). Catalysed by aminocarboxymuconate-semialdehyde decarboxylase: LVD16_21545.
Step 7: 2-Aminomuconate semialdehyde <=> 2-Aminomuconate. 2-Aminomuconate semialdehyde + NAD+ + H2O <=> 2-Aminomuconate + H+ + NADH (R03889, EC 1.2.1.32). Catalysed by aminomuconate-semialdehyde/2-hydroxymuconate-6-semialdehyde dehydrogenase: LVD16_06300.

## Reaction sequence 61 (genes listed for only part of it)
Step 1: GTP <=> Formamidopyrimidine nucleoside triphosphate. Reaction R00428 (folE), as in step 1 of reaction sequence 2.
Step 2: Formamidopyrimidine nucleoside triphosphate <=> 2,5-Diaminopyrimidine nucleoside triphosphate. Reaction R05046 (folE), as in step 2 of reaction sequence 2.
Step 3: 2,5-Diaminopyrimidine nucleoside triphosphate <=> 2,5-Diamino-6-(5'-triphosphoryl-3',4'-trihydroxy-2'-oxopentyl)-amino-4-oxopyrimidine. Reaction R05048 (folE), as in step 3 of reaction sequence 2.
Step 4: 2,5-Diamino-6-(5'-triphosphoryl-3',4'-trihydroxy-2'-oxopentyl)-amino-4-oxopyrimidine <=> 7,8-Dihydroneopterin 3'-triphosphate. Reaction R04639 (folE), as in step 4 of reaction sequence 2.
Step 5: 7,8-Dihydroneopterin 3'-triphosphate <=> 6-Carboxy-5,6,7,8-tetrahydropterin. 7,8-Dihydroneopterin 3'-triphosphate + H2O <=> 6-Carboxy-5,6,7,8-tetrahydropterin + Acetaldehyde + Triphosphate (R09959, EC 4.1.2.50). Catalysed by 6-pyruvoyltetrahydropterin/6-carboxytetrahydropterin synthase: LVD16_09710, LVD16_11250.
Step 6: 6-Carboxy-5,6,7,8-tetrahydropterin <=> 7-Carboxy-7-carbaguanine. 6-Carboxy-5,6,7,8-tetrahydropterin <=> 7-Carboxy-7-carbaguanine + Ammonia (R10002, EC 4.3.99.3). Catalysed by 7-carboxy-7-deazaguanine synthase: LVD16_19085.
Step 7: 7-Carboxy-7-carbaguanine <=> 7-Cyano-7-carbaguanine. Reaction R09978. No gene is listed for this step.
Step 8: 7-Cyano-7-carbaguanine <=> 7-Aminomethyl-7-carbaguanine. Reaction R07605. No gene is listed for this step.

## Reaction sequence 62 (genes listed for only part of it)
Step 1: Oxaloacetate + Propanoyl-CoA <=> 2-Methylcitrate. Reaction R00931. No gene is listed for this step.
Step 2: 2-Methylcitrate <=> 2-Methyl-trans-aconitate. Reaction R11263. No gene is listed for this step.
Step 3: 2-Methyl-trans-aconitate <=> (Z)-But-2-ene-1,2,3-tricarboxylate. Reaction R11264. No gene is listed for this step.
Step 4: (Z)-But-2-ene-1,2,3-tricarboxylate <=> (2S,3R)-3-Hydroxybutane-1,2,3-tricarboxylate. (2S,3R)-3-Hydroxybutane-1,2,3-tricarboxylate <=> (Z)-But-2-ene-1,2,3-tricarboxylate + H2O (R04425, EC 4.2.1.99). Catalysed by aconitate hydratase A / 2-methylisocitrate dehydratase: LVD16_11240.
Step 5: (2S,3R)-3-Hydroxybutane-1,2,3-tricarboxylate <=> Succinate. (2S,3R)-3-Hydroxybutane-1,2,3-tricarboxylate <=> Pyruvate + Succinate (R00409, EC 4.1.3.30). Catalysed by isocitrate/methylisocitrate lyase: aceA.
Step 6: Succinate <=> Fumarate. Reaction R02164 (LVD16_24215, LVD16_24220, LVD16_24210), as in step 8 of reaction sequence 4.
Step 7: Fumarate <=> (S)-Malate. Reaction R01082 (fumC), as in step 9 of reaction sequence 4.
Step 8: (S)-Malate <=> Oxaloacetate. Reaction R00342 (mdh), as in step 10 of reaction sequence 4.

## Reaction sequence 63 (genes listed for only part of it)
Step 1: D-Glucose 1-phosphate <=> UDP-glucose. Reaction R00289. No gene is listed for this step.
Step 2: UDP-glucose <=> UDP-glucuronate. Reaction R00286 (LVD16_04955), as in step 1 of reaction sequence 43.
Step 3: UDP-glucuronate <=> beta-D-Glucuronoside. Reaction R01383. No gene is listed for this step.
Step 4: beta-D-Glucuronoside <=> D-Glucuronate. H2O + beta-D-Glucuronoside <=> D-Glucuronate + Alcohol (R01478, EC 3.2.1.31). Catalysed by beta-glucuronidase: LVD16_00320.
Step 5: D-Glucuronate <=> L-Gulonate. L-Gulonate + NADP+ <=> D-Glucuronate + NADPH + H+ (R01481, EC 1.1.1.2). Catalysed by alcohol dehydrogenase (NADP+): LVD16_17955.
Step 6: L-Gulonate <=> L-Gulono-1,4-lactone. L-Gulono-1,4-lactone + H2O <=> L-Gulonate (R02933, EC 3.1.1.17). Catalysed by gluconolactonase: LVD16_10005.
Step 7: L-Gulono-1,4-lactone => Ascorbate. Reaction R03184 then R00647 or R10053. No gene is listed for this step.

## Reaction sequence 64 (genes listed for only part of it)
Step 1: D-Glucuronate <=> D-Fructuronate (R01482, EC 5.3.1.12). Catalysed by glucuronate isomerase: uxaC.
Step 2: D-Fructuronate <=> D-Mannonate. Reaction R02454. No gene is listed for this step.
Step 3: D-Mannonate <=> 2-Dehydro-3-deoxy-D-gluconate. D-Mannonate <=> 2-Dehydro-3-deoxy-D-gluconate + H2O (R05606, EC 4.2.1.8). Catalysed by mannonate dehydratase: uxuA (LVD16_08120), uxuA (LVD16_08835).
Step 4: 2-Dehydro-3-deoxy-D-gluconate <=> 2-Dehydro-3-deoxy-6-phospho-D-gluconate. Reaction R01541 (LVD16_09190), as in step 4 of reaction sequence 25.
Step 5: 2-Dehydro-3-deoxy-6-phospho-D-gluconate <=> Pyruvate + D-Glyceraldehyde 3-phosphate. Reaction R05605 (LVD16_09185), as in step 5 of reaction sequence 25.

## Reaction sequence 65 (genes listed for only part of it)
Step 1: L-Tyrosine <=> 3-(4-Hydroxyphenyl)pyruvate. L-Tyrosine + 2-Oxoglutarate <=> 3-(4-Hydroxyphenyl)pyruvate + L-Glutamate (R00734, EC 2.6.1.1, 2.6.1.9). Catalysed by aspartate aminotransferase: LVD16_06685; histidinol-phosphate aminotransferase: LVD16_06470, hisC.
Step 2: 3-(4-Hydroxyphenyl)pyruvate <=> Homogentisate. 3-(4-Hydroxyphenyl)pyruvate + Oxygen <=> Homogentisate + CO2 (R02521, EC 1.13.11.27). Catalysed by 4-hydroxyphenylpyruvate dioxygenase: hppD (LVD16_11795).
Step 3: Homogentisate <=> 4-Maleylacetoacetate. Homogentisate + Oxygen <=> 4-Maleylacetoacetate (R02519, EC 1.13.11.5). Catalysed by homogentisate 1,2-dioxygenase: LVD16_01730.
Step 4: 4-Maleylacetoacetate <=> 4-Fumarylacetoacetate. Reaction R03181. No gene is listed for this step.
Step 5: 4-Fumarylacetoacetate <=> Acetoacetate + Fumarate. Acetoacetate + Fumarate <=> 4-Fumarylacetoacetate + H2O (R01364, EC 3.7.1.2). Catalysed by fumarylacetoacetase: fahA (LVD16_08585).

## Reaction sequence 66
Step 1: Sulfate <=> Adenylyl sulfate. ATP + Sulfate <=> Diphosphate + Adenylyl sulfate (R00529, EC 2.7.7.4). Catalysed by sulfate adenylyltransferase subunit 1: cysN (LVD16_05460); sulfate adenylyltransferase subunit 2: cysD (LVD16_05455).
Step 2: Adenylyl sulfate <=> 3'-Phosphoadenylyl sulfate. ATP + Adenylyl sulfate <=> ADP + 3'-Phosphoadenylyl sulfate (R00509, EC 2.7.1.25). Catalysed by adenylylsulfate kinase: cysC (LVD16_05450).
Step 3: 3'-Phosphoadenylyl sulfate <=> Sulfite. Thioredoxin + 3'-Phosphoadenylyl sulfate <=> Thioredoxin disulfide + Sulfite + Adenosine 3',5'-bisphosphate (R02021, EC 1.8.4.8). Catalysed by phosphoadenosine phosphosulfate reductase: LVD16_11285, LVD16_25130.
Step 4: Sulfite <=> Hydrogen sulfide. Hydrogen sulfide + 3 NADP+ + 3 H2O <=> Sulfite + 3 NADPH + 3 H+ (R00858, EC 1.8.1.2). Catalysed by sulfite reductase (NADPH) flavoprotein alpha-component: LVD16_12355.

## Reaction sequence 67 (genes listed for only part of it)
Step 1: UDP <=> dUDP. Reaction R02018 (LVD16_05060, LVD16_05055), as in step 7 of reaction sequence 12.
Step 2: dUDP <=> dUTP. Reaction R02331 (LVD16_06305), as in step 8 of reaction sequence 12.
Step 3: dUTP <=> dUMP. Reaction R02100. No gene is listed for this step.
Step 4: dUMP <=> dTMP. dUMP + 5,10-Methylenetetrahydrofolate <=> Dihydrofolate + dTMP (R02101, EC 2.1.1.45). Catalysed by thymidylate synthase: thyA (LVD16_15475).
Step 5: dTMP <=> dTDP. Reaction R02094. No gene is listed for this step.
Step 6: dTDP <=> dTTP. ATP + dTDP <=> ADP + dTTP (R02093, EC 2.7.4.6). Catalysed by nucleoside-diphosphate kinase: LVD16_06305.

## Reaction sequence 68 (genes listed for only part of it)
Step 1: D-Fructose 6-phosphate <=> D-Glucosamine 6-phosphate. L-Glutamine + D-Fructose 6-phosphate <=> L-Glutamate + D-Glucosamine 6-phosphate (R00768, EC 2.6.1.16). Catalysed by glutamine---fructose-6-phosphate transaminase (isomerizing): glmS (LVD16_06040).
Step 2: D-Glucosamine 6-phosphate <=> alpha-D-Glucosamine 1-phosphate. Reaction R02060. No gene is listed for this step.
Step 3: alpha-D-Glucosamine 1-phosphate <=> N-Acetyl-alpha-D-glucosamine 1-phosphate. Reaction R05332. No gene is listed for this step.
Step 4: N-Acetyl-alpha-D-glucosamine 1-phosphate <=> UDP-N-acetyl-alpha-D-glucosamine. Reaction R00416. No gene is listed for this step.
Step 5: UDP-N-acetyl-alpha-D-glucosamine <=> UDP-N-acetyl-3-(1-carboxyvinyl)-D-glucosamine. Phosphoenolpyruvate + UDP-N-acetyl-alpha-D-glucosamine <=> UDP-N-acetyl-3-(1-carboxyvinyl)-D-glucosamine + Orthophosphate (R00660, EC 2.5.1.7). Catalysed by UDP-N-acetylglucosamine 1-carboxyvinyltransferase: murA (LVD16_25010).
Step 6: UDP-N-acetyl-3-(1-carboxyvinyl)-D-glucosamine <=> UDP-N-acetylmuramate. UDP-N-acetylmuramate + NAD+ <=> UDP-N-acetyl-3-(1-carboxyvinyl)-D-glucosamine + NADH + H+ (R03191, EC 1.3.1.98). Catalysed by UDP-N-acetylmuramate dehydrogenase: murB (LVD16_19020). Alternatively: UDP-N-acetylmuramate + NADP+ <=> UDP-N-acetyl-3-(1-carboxyvinyl)-D-glucosamine + NADPH + H+ (R03192, EC 1.3.1.98). Catalysed by UDP-N-acetylmuramate dehydrogenase: murB.

## Reaction sequence 69
Step 1: Chorismate <=> Prephenate (R01715, EC 5.4.99.5). Catalysed by chorismate mutase / prephenate dehydratase: pheA (LVD16_07195).
Step 2: Prephenate <=> 3-(4-Hydroxyphenyl)pyruvate. Prephenate + NAD+ <=> 3-(4-Hydroxyphenyl)pyruvate + CO2 + NADH + H+ (R01728, EC 1.3.1.12). Catalysed by prephenate dehydrogenase: LVD16_22570.
Step 3: 3-(4-Hydroxyphenyl)pyruvate <=> L-Tyrosine. Reaction R00734 (LVD16_06685, LVD16_06470, hisC), as in step 1 of reaction sequence 65.

## Reaction sequence 70 (genes listed for only part of it)
Step 1: Phosphoenolpyruvate <=> (2R)-O-Phospho-3-sulfolactate. (2R)-O-Phospho-3-sulfolactate <=> Sulfite + Phosphoenolpyruvate (R07476, EC 4.4.1.19). Catalysed by phosphosulfolactate synthase: LVD16_08690.
Step 2: (2R)-O-Phospho-3-sulfolactate <=> (2R)-3-Sulfolactate. (2R)-O-Phospho-3-sulfolactate + H2O <=> (2R)-3-Sulfolactate + Orthophosphate (R05789, EC 3.1.3.71). Catalysed by 2-phosphosulfolactate phosphatase: LVD16_07305.
Step 3: (2R)-3-Sulfolactate <=> 3-Sulfopyruvate. (2R)-3-Sulfolactate + NAD+ <=> 3-Sulfopyruvate + NADH + H+ (R07136, EC 1.1.1.337, 1.1.1.37). Catalysed by malate dehydrogenase: mdh; L-2-hydroxycarboxylate dehydrogenase (NAD+): LVD16_07150.
Step 4: 3-Sulfopyruvate <=> Sulfoacetaldehyde. Reaction R05774. No gene is listed for this step.
Step 5: Sulfoacetaldehyde <=> Coenzyme M. Reaction R09153. No gene is listed for this step.

## Reaction sequence 71 (genes listed for only part of it)
Step 1: L-Methionine <=> S-Adenosyl-L-methionine. Orthophosphate + Diphosphate + S-Adenosyl-L-methionine <=> ATP + L-Methionine + H2O (R00177, EC 2.5.1.6). Catalysed by S-adenosylmethionine synthetase: metK (LVD16_04920).
Step 2: S-Adenosyl-L-methionine <=> S-Adenosyl-L-homocysteine. Reaction R04858. No gene is listed for this step.
Step 3: S-Adenosyl-L-homocysteine <=> L-Homocysteine. S-Adenosyl-L-homocysteine + H2O <=> Adenosine + L-Homocysteine (R00192, EC 3.13.2.1). Catalysed by adenosylhomocysteinase: ahcY (LVD16_07730).
Step 4: L-Serine + L-Homocysteine <=> L-Cystathionine. L-Serine + L-Homocysteine <=> L-Cystathionine + H2O (R01290, EC 4.2.1.22). Catalysed by cystathionine beta-synthase: LVD16_21175.

## Reaction sequence 72 (genes listed for only part of it)
Step 1: L-Arginine <=> Agmatine. L-Arginine <=> Agmatine + CO2 (R00566, EC 4.1.1.19). Catalysed by arginine decarboxylase: LVD16_10410.
Step 2: Agmatine <=> Putrescine. Agmatine + H2O <=> Putrescine + Urea (R01157, EC 3.5.3.11). Catalysed by agmatinase: LVD16_12035.
Step 3: New starting compound: S-Adenosyl-L-methionine <=> S-Adenosylmethioninamine. Reaction R00178. No gene is listed for this step.
Step 4: S-Adenosylmethioninamine + Putrescine <=> Spermidine. S-Adenosylmethioninamine + Putrescine <=> 5'-Methylthioadenosine + Spermidine (R01920, EC 2.5.1.16). Catalysed by spermidine synthase: LVD16_24170.

## Reaction sequence 73
Step 1: Propanoyl-CoA <=> (S)-Methylmalonyl-CoA. ATP + Propanoyl-CoA + HCO3- <=> ADP + Orthophosphate + (S)-Methylmalonyl-CoA (R01859, EC 6.4.1.3). Catalysed by propionyl-CoA carboxylase beta subunit: LVD16_07160.
Step 2: (S)-Methylmalonyl-CoA <=> (R)-Methylmalonyl-CoA. (R)-Methylmalonyl-CoA <=> (S)-Methylmalonyl-CoA (R02765, EC 5.1.99.1). Catalysed by methylmalonyl-CoA/ethylmalonyl-CoA epimerase: mce (LVD16_09560).
Step 3: (R)-Methylmalonyl-CoA <=> Succinyl-CoA (R00833, EC 5.4.99.2). Catalysed by methylmalonyl-CoA mutase: scpA (LVD16_07820), LVD16_07825.

## Reaction sequence 74 (genes listed for only part of it)
Step 1: Pyruvate <=> (R)-2-Methylmalate. Reaction R07399. No gene is listed for this step.
Step 2: (R)-2-Methylmalate <=> 2-Methylmaleate. (R)-2-Methylmalate <=> 2-Methylmaleate + H2O (R03896, EC 4.2.1.35). Catalysed by 3-isopropylmalate/(R)-2-methylmalate dehydratase large subunit: leuC; 3-isopropylmalate/(R)-2-methylmalate dehydratase small subunit: leuD.
Step 3: 2-Methylmaleate <=> D-erythro-3-Methylmalate. 2-Methylmaleate + H2O <=> D-erythro-3-Methylmalate (R03898, EC 4.2.1.35). Catalysed by 3-isopropylmalate/(R)-2-methylmalate dehydratase large subunit: leuC; 3-isopropylmalate/(R)-2-methylmalate dehydratase small subunit: leuD.
Step 4: D-erythro-3-Methylmalate <=> 2-Oxobutanoate. 2-Oxobutanoate + CO2 + NADH + H+ <=> D-erythro-3-Methylmalate + NAD+ (R00994, EC 1.1.1.85). Catalysed by 3-isopropylmalate dehydrogenase: leuB.

## Reaction sequence 75 (genes listed for only part of it)
Step 1: 5-(2-Hydroxyethyl)-4-methylthiazole <=> 4-Methyl-5-(2-phosphooxyethyl)thiazole. Reaction R04448. No gene is listed for this step.
Step 2: New starting compound: 4-Amino-5-hydroxymethyl-2-methylpyrimidine <=> 4-Amino-2-methyl-5-(phosphooxymethyl)pyrimidine. ATP + 4-Amino-5-hydroxymethyl-2-methylpyrimidine <=> ADP + 4-Amino-2-methyl-5-(phosphooxymethyl)pyrimidine (R03471, EC 2.7.1.49). Catalysed by hydroxymethylpyrimidine/phosphomethylpyrimidine kinase: LVD16_22315.
Step 3: 4-Amino-2-methyl-5-(phosphooxymethyl)pyrimidine <=> 4-Amino-5-hydroxymethyl-2-methylpyrimidine diphosphate. Reaction R04509 (LVD16_22315), as in step 7 of reaction sequence 58.
Step 4: 4-Amino-5-hydroxymethyl-2-methylpyrimidine diphosphate + 4-Methyl-5-(2-phosphooxyethyl)thiazole <=> Thiamin monophosphate. 4-Amino-5-hydroxymethyl-2-methylpyrimidine diphosphate + 4-Methyl-5-(2-phosphooxyethyl)thiazole <=> Diphosphate + Thiamin monophosphate (R03223, EC 2.5.1.3). Catalysed by thiamine-phosphate pyrophosphorylase: LVD16_22310, LVD16_22320.

## Reaction sequence 76 (genes listed for only part of it)
Step 1: Octanoyl-[acp] <=> [Lipoyl-carrier protein E2]-N6-octanoyl-L-lysine. Octanoyl-[acp] + Lipoyl-carrier protein E2 <=> [Lipoyl-carrier protein E2]-N6-octanoyl-L-lysine + Acyl-carrier protein (R12427, EC 2.3.1.181). Catalysed by lipoyl(octanoyl) transferase: lipB (LVD16_03865).
Step 2: [Lipoyl-carrier protein E2]-N6-octanoyl-L-lysine <=> Enzyme N6-(dihydrolipoyl)lysine. Reaction R12423. No gene is listed for this step.
Step 3: From the substrate of step 1: Octanoyl-[acp] <=> [Glycine cleavage system H]-N6-octanoyl-L-lysine. Octanoyl-[acp] + Glycine cleavage system H <=> [Glycine cleavage system H]-N6-octanoyl-L-lysine + Acyl-carrier protein (R12428, EC 2.3.1.181). Catalysed by lipoyl(octanoyl) transferase: lipB.
Step 4: [Glycine cleavage system H]-N6-octanoyl-L-lysine <=> Dihydrolipoylprotein. Reaction R12424. No gene is listed for this step.

## Reaction sequence 77 (genes listed for only part of it)
Step 1: GMP <=> Guanosine. GMP + H2O <=> Guanosine + Orthophosphate (R01227, EC 3.1.3.5). Catalysed by 5'-nucleotidase: LVD16_09320; 5'/3'-nucleotidase: surE (LVD16_10915).
Step 2: Guanosine <=> Guanine. Guanosine + Orthophosphate <=> Guanine + alpha-D-Ribose 1-phosphate (R02147, EC 2.4.2.1). Catalysed by purine-nucleoside phosphorylase: LVD16_02280.
Step 3: Guanine <=> Xanthine. Reaction R01676. No gene is listed for this step.
Step 4: Xanthine <=> Urate. Reaction R02103 or R02107. No gene is listed for this step.

## Reaction sequence 78 (genes listed for only part of it)
Step 1: Sedoheptulose 7-phosphate <=> D-glycero-alpha-D-manno-Heptose 7-phosphate (R09769, EC 5.3.1.28). Catalysed by D-sedoheptulose 7-phosphate isomerase: lpcA.
Step 2: D-glycero-alpha-D-manno-Heptose 7-phosphate <=> D-glycero-alpha-D-manno-Heptose 1,7-bisphosphate. Reaction R09770. No gene is listed for this step.
Step 3: D-glycero-alpha-D-manno-Heptose 1,7-bisphosphate <=> D-glycero-alpha-D-manno-Heptose 1-phosphate. D-glycero-alpha-D-manno-Heptose 1,7-bisphosphate + H2O <=> D-glycero-alpha-D-manno-Heptose 1-phosphate + Orthophosphate (R09771, EC 3.1.3.83). Catalysed by D-glycero-D-manno-heptose 1,7-bisphosphate phosphatase: LVD16_10405.
Step 4: D-glycero-alpha-D-manno-Heptose 1-phosphate <=> GDP-D-glycero-alpha-D-manno-heptose. Reaction R09772. No gene is listed for this step.

## Reaction sequence 79 (genes listed for only part of it)
Step 1: Lycopene <=> gamma-Carotene. Reaction R05341. No gene is listed for this step.
Step 2: gamma-Carotene <=> beta-Carotene. Reaction R03824. No gene is listed for this step.
Step 3: beta-Carotene => beta-Cryptoxanthin. beta-Carotene + 2 Reduced ferredoxin + H+ + Oxygen <=> beta-Cryptoxanthin + 2 Oxidized ferredoxin + H2O (R07558, EC 1.14.15.24). Catalysed by beta-carotene 3-hydroxylase: LVD16_12745.
Step 4: beta-Cryptoxanthin => Zeaxanthin. beta-Cryptoxanthin + 2 Reduced ferredoxin + H+ + Oxygen <=> Zeaxanthin + 2 Oxidized ferredoxin + H2O (R07559, EC 1.14.15.24). Catalysed by beta-carotene 3-hydroxylase: LVD16_12745.

## Further reactions
3-Oxopropanoate <=> 3-Hydroxypropanoate. 3-Hydroxypropanoate + NADP+ <=> 3-Oxopropanoate + NADPH + H+ (R09289, EC 1.1.1.-). Catalysed by 3-hydroxy acid dehydrogenase / malonic semialdehyde reductase: LVD16_07605.
3-Hydroxypropionyl-CoA <=> Propenoyl-CoA. 3-Hydroxypropionyl-CoA <=> Propenoyl-CoA + H2O (R03045, EC 4.2.1.17). Catalysed by enoyl-CoA hydratase: LVD16_07555.

Name of this pathway: Metabolic pathways - Fulvivirga ligni
KEGG pathway flw01100
